Glycine, serine and threonine metabolism in an organism or community that the file does not name
Subsystem of W298_S161.asm1 (Gibbons-Lab/2023_cdiff_venturelli), a genome-scale metabolic model of an organism or community that the file does not name. It holds 5 reactions and 9 genes.
The model file names no subsystems; reactions are grouped by the subsystem or pathway that their identifiers have in BiGG, VMH, KEGG or MetaCyc, so a group may be only a fragment of its pathway.

reaction | equation | compartment | EC | gene rule | PMID
CHOLD3 | Choline + NADP+ → Betaine aldehyde + H+ + NADPH | cytosol | - | W298_S161_k141_29_104 or W298_S161_k141_53_20 | -
GCCa: Glycine-cleavage complex | Glycine + H+ + Lipoylprotein S2X → S Aminomethyldihydrolipoylprotein CH6NS2X + CO2 | cytosol | 1.4.4.2 | W298_S161_k141_35_70 and W298_S161_k141_35_71 | -
SERDA | L-Serine → 2-aminoprop-2-enoate + H2O + H+ | cytosol | - | W298_S161_k141_45_43 | -
APDH | 2-aminoprop-2-enoate + H2O + H+ → Ammonium + Pyruvate | cytosol | - | - | -
SERR: Serine racemase | L-Serine ⇌ D-Serine | cytosol | 5.1.1.10, 5.1.1.18 | W298_S161_k141_29_222 or W298_S161_k141_35_100 or W298_S161_k141_53_85 or W298_S161_k141_57_57 | -

Genes: W298_S161_k141_29_104, W298_S161_k141_53_20, W298_S161_k141_35_70, W298_S161_k141_35_71, W298_S161_k141_45_43, W298_S161_k141_29_222, W298_S161_k141_35_100, W298_S161_k141_53_85, W298_S161_k141_57_57